Glycerophospholipid metabolism in an organism or community that the file does not name (part 2 of 2)
Subsystem of Halomonas_RASTV3 (EnuhBlaise/Halomonas-elongata-Genome-Scale-Model), a genome-scale metabolic model of an organism or community that the file does not name. It holds 175 reactions and 24 genes.
The model file names no subsystems; reactions are grouped by the subsystem or pathway that their identifiers have in BiGG, VMH, KEGG or MetaCyc, so a group may be only a fragment of its pathway.

- Glycerol 3-phosphate + Myristoyl-ACP (n-C14:0ACP) → 1-tetradecanoyl-sn-glycerol 3-phosphate + Acyl carrier protein in the cytosol. Glycerol-3-phosphate acyltransferase (C14:0) (EC 2.3.1.15), encoded by fig_6666666_879901_peg_1977.
- Glycerol 3-phosphate + Cis-tetradec-7-enoyl-[acyl-carrier protein] (n-C14:1) → 1-tetradec-7-enoyl-sn-glycerol 3-phosphate + Acyl carrier protein in the cytosol. Glycerol-3-phosphate acyltransferase (C14:1) (EC 2.3.1.15), encoded by fig_6666666_879901_peg_1977.
- Glycerol 3-phosphate + Palmitoyl-ACP (n-C16:0ACP) → 1-hexadecanoyl-sn-glycerol 3-phosphate + Acyl carrier protein in the cytosol. Glycerol-3-phosphate acyltransferase (C16:0) (EC 2.3.1.15), encoded by fig_6666666_879901_peg_1977 or fig_6666666_879901_peg_2051 or fig_6666666_879901_peg_2778.
- Glycerol 3-phosphate + Cis-hexadec-9-enoyl-[acyl-carrier protein] (n-C16:1) → 1-hexadec-9-enoyl-sn-glycerol 3-phosphate + Acyl carrier protein in the cytosol. Glycerol-3-phosphate acyltransferase (C16:1) (EC 2.3.1.15), encoded by fig_6666666_879901_peg_1977 or fig_6666666_879901_peg_2051 or fig_6666666_879901_peg_2778.
- Glycerol 3-phosphate + Octadecanoyl-ACP (n-C18:0ACP) → 1-octadecanoyl-sn-glycerol 3-phosphate + Acyl carrier protein in the cytosol. Glycerol-3-phosphate acyltransferase (C18:0) (EC 2.3.1.15), encoded by fig_6666666_879901_peg_1977 or fig_6666666_879901_peg_2051 or fig_6666666_879901_peg_2778.
- Glycerol 3-phosphate + Cis-octadec-11-enoyl-[acyl-carrier protein] (n-C18:1) → 1-octadec-11-enoyl-sn-glycerol 3-phosphate + Acyl carrier protein in the cytosol. Glycerol-3-phosphate acyltransferase (C18:1) (EC 2.3.1.15), encoded by fig_6666666_879901_peg_1977 or fig_6666666_879901_peg_2051 or fig_6666666_879901_peg_2778.
- Glycerol 3-phosphate + NAD+ ⇌ Dihydroxyacetone phosphate + H+ + NADH in the cytosol. Glycerol-3-phosphate dehydrogenase (NAD) (EC 1.1.1.94), encoded by fig_6666666_879901_peg_1036.
- Sn-Glycero-3-phosphoethanolamine + H2O → Ethanolamine + Glycerol 3-phosphate + H+ in the cytosol. Glycerophosphodiester phosphodiesterase (Glycerophosphoethanolamine) (EC 3.1.4.46), encoded by fig_6666666_879901_peg_3755 or fig_6666666_879901_peg_390 or fig_6666666_879901_peg_800.
- Glycerophosphoserine + H2O → Glycerol 3-phosphate + H+ + L-Serine in the cytosol. Glycerophosphodiester phosphodiesterase (Glycerophosphoserine) (EC 3.1.4.46), encoded by fig_6666666_879901_peg_3755 or fig_6666666_879901_peg_390 or fig_6666666_879901_peg_800.
- Glycerophosphoglycerol + H2O → Glycerol + Glycerol 3-phosphate + H+ in the cytosol. Glycerophosphodiester phosphodiesterase (Glycerophosphoglycerol) (EC 3.1.4.46), encoded by fig_6666666_879901_peg_3755 or fig_6666666_879901_peg_390 or fig_6666666_879901_peg_800.
- Sn-Glycero-3-phospho-1-inositol + H2O → Glycerol 3-phosphate + H+ + Myo-Inositol in the cytosol. Glycerophosphodiester phosphodiesterase (Glycerophosphoinositol) (EC 3.1.4.44), encoded by fig_6666666_879901_peg_3755 or fig_6666666_879901_peg_390 or fig_6666666_879901_peg_800.
- H2O + Phosphatidylglycerophosphate (didodecanoyl, n-C12:0) → Phosphatidylglycerol (didodecanoyl, n-C12:0) + Phosphate in the periplasm. Phosphatidylglycerol phosphate phosphatase (periplasm, n-C14:0) (EC 3.1.3.27), encoded by fig_6666666_879901_peg_2758.
- 2 Phosphatidylglycerol (didodecanoyl, n-C12:0) ⇌ Cardiolipin (tetradodecanoyl, n-C12:0) + Glycerol in the periplasm. Cardiolipin synthase (periplasmic, n-C12:0), encoded by fig_6666666_879901_peg_158 or fig_6666666_879901_peg_2779.
- Cardiolipin (tetradodecanoyl, n-C12:0) + H2O → H+ + 1,2-didodecanoyl-sn-glycerol 3-phosphate + Phosphatidylglycerol (didodecanoyl, n-C12:0) in the periplasm. Cardiolipin hydrolase (periplasm, n-C12:0), no gene assigned.
- H2O + 1,2-didodecanoyl-sn-glycerol 3-phosphate → 1-dodecanoyl-sn-glycerol 3-phosphate + Dodecanoate (n-C12:0) + H+ in the periplasm. Phospholipase A2 (phosphatidate, n-C12:0) (periplasm) (EC 3.1.1.4), encoded by fig_6666666_879901_peg_1706.
- 1-dodecanoyl-sn-glycerol 3-phosphate + H2O → Dodecanoate (n-C12:0) + Glycerol 3-phosphate + H+ in the periplasm. Lysophospholipase L1 (2-acylglycerophosphotidate, n-C12:0) (periplasm) (EC 3.1.1.5), encoded by fig_6666666_879901_peg_2736.
- H2O + Phosphatidylglycerol (didodecanoyl, n-C12:0) → 2-Acyl-sn-glycero-3-phosphoglycerol (n-C12:0) + Dodecanoate (n-C12:0) + H+ in the periplasm. Phospholipase A1 (phosphatidylglycerol, n-C12:0) (periplasm), encoded by fig_6666666_879901_peg_1706.
- H2O + Phosphatidylglycerol (didodecanoyl, n-C12:0) → 1-Acyl-sn-glycero-3-phosphoglycerol (n-C12:0) + Dodecanoate (n-C12:0) + H+ in the periplasm. Phospholipase A2 (phosphatidylglycerol, n-C12:0) (periplasm), encoded by fig_6666666_879901_peg_1706.
- 1-Acyl-sn-glycero-3-phosphoglycerol (n-C12:0) + H2O → Dodecanoate (n-C12:0) + Glycerophosphoglycerol + H+ in the periplasm. Lysophospholipase L1 (2-acylglycerophosphoglycerol, n-C12:0) (periplasm), encoded by fig_6666666_879901_peg_2736.
- 2 Phosphatidylglycerol (dihexadecanoyl, n-C16:0) ⇌ Cardiolipin (tetrahexadecanoyl, n-C16:0) + Glycerol in the periplasm. Cardiolipin synthase (periplasmic, n-C16:0), encoded by fig_6666666_879901_peg_158 or fig_6666666_879901_peg_2779.
- Cardiolipin (tetrahexadecanoyl, n-C16:0) + H2O → H+ + 1,2-dihexadecanoyl-sn-glycerol 3-phosphate + Phosphatidylglycerol (dihexadecanoyl, n-C16:0) in the periplasm. Cardiolipin hydrolase (periplasm, n-C16:0), no gene assigned.
- H2O + 1,2-dihexadecanoyl-sn-glycerol 3-phosphate → 1-hexadecanoyl-sn-glycerol 3-phosphate + H+ + Hexadecanoate (n-C16:0) in the periplasm. Phospholipase A2 (phosphatidate, n-C16:0) (periplasm) (EC 3.1.1.4), encoded by fig_6666666_879901_peg_1706.
- 1-hexadecanoyl-sn-glycerol 3-phosphate + H2O → Glycerol 3-phosphate + H+ + Hexadecanoate (n-C16:0) in the periplasm. Lysophospholipase L1 (2-acylglycerophosphotidate, n-C16:0) (periplasm) (EC 3.1.1.5), encoded by fig_6666666_879901_peg_2736.
- H2O + Phosphatidylglycerol (dihexadecanoyl, n-C16:0) → 2-Acyl-sn-glycero-3-phosphoglycerol (n-C16:0) + H+ + Hexadecanoate (n-C16:0) in the periplasm. Phospholipase A1 (phosphatidylglycerol, n-C16:0) (periplasm), encoded by fig_6666666_879901_peg_1706.
- H2O + Phosphatidylglycerol (dihexadecanoyl, n-C16:0) → 1-Acyl-sn-glycero-3-phosphoglycerol (n-C16:0) + H+ + Hexadecanoate (n-C16:0) in the periplasm. Phospholipase A2 (phosphatidylglycerol, n-C16:0) (periplasm), encoded by fig_6666666_879901_peg_1706.
- 1-Acyl-sn-glycero-3-phosphoglycerol (n-C16:0) + H2O → Glycerophosphoglycerol + H+ + Hexadecanoate (n-C16:0) in the periplasm. Lysophospholipase L1 (2-acylglycerophosphoglycerol, n-C16:0) (periplasm), encoded by fig_6666666_879901_peg_2736.
- 2 Phosphatidylglycerol (dihexadec-9-enoyl, n-C16:1) ⇌ Cardiolipin (tetrahexadec-9-enoyl, n-C16:1) + Glycerol in the periplasm. Cardiolipin synthase (periplasmic, n-C16:1), encoded by fig_6666666_879901_peg_158 or fig_6666666_879901_peg_2779.
- Cardiolipin (tetrahexadec-9-enoyl, n-C16:1) + H2O → H+ + 1,2-dihexadec-9-enoyl-sn-glycerol 3-phosphate + Phosphatidylglycerol (dihexadec-9-enoyl, n-C16:1) in the periplasm. Cardiolipin hydrolase (periplasm, n-C16:1), no gene assigned.
- H2O + 1,2-dihexadec-9-enoyl-sn-glycerol 3-phosphate → 1-hexadec-9-enoyl-sn-glycerol 3-phosphate + H+ + Hexadecenoate (n-C16:1) in the periplasm. Phospholipase A2 (phosphatidate, n-C16:1) (periplasm), encoded by fig_6666666_879901_peg_1706.
- 1-hexadec-9-enoyl-sn-glycerol 3-phosphate + H2O → Glycerol 3-phosphate + H+ + Hexadecenoate (n-C16:1) in the periplasm. Lysophospholipase L1 (2-acylglycerophosphotidate, n-C16:1) (periplasm), encoded by fig_6666666_879901_peg_2736.
- H2O + Phosphatidylglycerol (dihexadec-9-enoyl, n-C16:1) → 2-Acyl-sn-glycero-3-phosphoglycerol (n-C16:1) + H+ + Hexadecenoate (n-C16:1) in the periplasm. Phospholipase A1 (phosphatidylglycerol, n-C16:1) (periplasm), encoded by fig_6666666_879901_peg_1706.
- H2O + Phosphatidylglycerol (dihexadec-9-enoyl, n-C16:1) → 1-Acyl-sn-glycero-3-phosphoglycerol (n-C16:1) + H+ + Hexadecenoate (n-C16:1) in the periplasm. Phospholipase A2 (phosphatidylglycerol, n-C16:1) (periplasm), encoded by fig_6666666_879901_peg_1706.
- 1-Acyl-sn-glycero-3-phosphoglycerol (n-C16:1) + H2O → Glycerophosphoglycerol + H+ + Hexadecenoate (n-C16:1) in the periplasm. Lysophospholipase L1 (2-acylglycerophosphoglycerol, n-C16:1) (periplasm), encoded by fig_6666666_879901_peg_2736.
- 2 Phosphatidylglycerol (dioctadecanoyl, n-C18:0) ⇌ Cardiolipin (tetraoctadecanoyl, n-C18:0) + Glycerol in the periplasm. Cardiolipin synthase (periplasmic, n-C18:0), encoded by fig_6666666_879901_peg_158 or fig_6666666_879901_peg_2779.
- Cardiolipin (tetraoctadecanoyl, n-C18:0) + H2O → H+ + 1,2-dioctadecanoyl-sn-glycerol 3-phosphate + Phosphatidylglycerol (dioctadecanoyl, n-C18:0) in the periplasm. Cardiolipin hydrolase (periplasm, n-C18:0), no gene assigned.
- H2O + 1,2-dioctadecanoyl-sn-glycerol 3-phosphate → 1-octadecanoyl-sn-glycerol 3-phosphate + H+ + Octadecanoate (n-C18:0) in the periplasm. Phospholipase A2 (phosphatidate, n-C18:0) (periplasm) (EC 3.1.1.4), encoded by fig_6666666_879901_peg_1706.
- 1-octadecanoyl-sn-glycerol 3-phosphate + H2O → Glycerol 3-phosphate + H+ + Octadecanoate (n-C18:0) in the periplasm. Lysophospholipase L1 (2-acylglycerophosphotidate, n-C18:0) (periplasm) (EC 3.1.1.5), encoded by fig_6666666_879901_peg_2736.
- H2O + Phosphatidylglycerol (dioctadecanoyl, n-C18:0) → 2-Acyl-sn-glycero-3-phosphoglycerol (n-C18:0) + H+ + Octadecanoate (n-C18:0) in the periplasm. Phospholipase A1 (phosphatidylglycerol, n-C18:0) (periplasm), encoded by fig_6666666_879901_peg_1706.
- H2O + Phosphatidylglycerol (dioctadecanoyl, n-C18:0) → 1-Acyl-sn-glycero-3-phosphoglycerol (n-C18:0) + H+ + Octadecanoate (n-C18:0) in the periplasm. Phospholipase A2 (phosphatidylglycerol, n-C18:0) (periplasm), encoded by fig_6666666_879901_peg_1706.
- 1-Acyl-sn-glycero-3-phosphoglycerol (n-C18:0) + H2O → Glycerophosphoglycerol + H+ + Octadecanoate (n-C18:0) in the periplasm. Lysophospholipase L1 (2-acylglycerophosphoglycerol, n-C18:0) (periplasm), encoded by fig_6666666_879901_peg_2736.
- 2 Phosphatidylglycerol (dioctadec-11-enoyl, n-C18:1) ⇌ Cardiolipin (tetraoctadec-11-enoyl, n-C18:1) + Glycerol in the periplasm. Cardiolipin synthase (periplasmic, n-C18:1), encoded by fig_6666666_879901_peg_158 or fig_6666666_879901_peg_2779.
- Cardiolipin (tetraoctadec-11-enoyl, n-C18:1) + H2O → H+ + 1,2-dioctadec-11-enoyl-sn-glycerol 3-phosphate + Phosphatidylglycerol (dioctadec-11-enoyl, n-C18:1) in the periplasm. Cardiolipin hydrolase (periplasm, n-C18:1), no gene assigned.
- H2O + 1,2-dioctadec-11-enoyl-sn-glycerol 3-phosphate → 1-octadec-11-enoyl-sn-glycerol 3-phosphate + H+ + Octadecenoate (n-C18:1) in the periplasm. Phospholipase A2 (phosphatidate, n-C18:1) (periplasm), encoded by fig_6666666_879901_peg_1706.
- 1-octadec-11-enoyl-sn-glycerol 3-phosphate + H2O → Glycerol 3-phosphate + H+ + Octadecenoate (n-C18:1) in the periplasm. Lysophospholipase L1 (2-acylglycerophosphotidate, n-C18:1) (periplasm), encoded by fig_6666666_879901_peg_2736.
- H2O + Phosphatidylglycerol (dioctadec-11-enoyl, n-C18:1) → 2-Acyl-sn-glycero-3-phosphoglycerol (n-C18:1) + H+ + Octadecenoate (n-C18:1) in the periplasm. Phospholipase A1 (phosphatidylglycerol, n-C18:1) (periplasm), encoded by fig_6666666_879901_peg_1706.
- H2O + Phosphatidylglycerol (dioctadec-11-enoyl, n-C18:1) → 1-Acyl-sn-glycero-3-phosphoglycerol (n-C18:1) + H+ + Octadecenoate (n-C18:1) in the periplasm. Phospholipase A2 (phosphatidylglycerol, n-C18:1) (periplasm), encoded by fig_6666666_879901_peg_1706.
- 1-Acyl-sn-glycero-3-phosphoglycerol (n-C18:1) + H2O → Glycerophosphoglycerol + H+ + Octadecenoate (n-C18:1) in the periplasm. Lysophospholipase L1 (2-acylglycerophosphoglycerol, n-C18:1) (periplasm), encoded by fig_6666666_879901_peg_2736.
- H2O + Phosphatidylglycerophosphate (ditetradecanoyl, n-C14:0) → Phosphatidylglycerol (ditetradecanoyl, n-C14:0) + Phosphate in the periplasm. Phosphatidylglycerol phosphate phosphatase (periplasm, n-C14:0), no gene assigned.
- H2O + Phosphatidylglycerol (ditetradecanoyl, n-C14:0) → 2-Acyl-sn-glycero-3-phosphoglycerol (n-C14:0) + H+ + Tetradecanoate (n-C14:0) in the periplasm. Phospholipase A1 (phosphatidylglycerol, n-C14:0) (periplasm), encoded by fig_6666666_879901_peg_1706.
- H2O + Phosphatidylglycerol (ditetradecanoyl, n-C14:0) → 1-Acyl-sn-glycero-3-phosphoglycerol (n-C14:0) + H+ + Tetradecanoate (n-C14:0) in the periplasm. Phospholipase A2 (phosphatidylglycerol, n-C14:0) (periplasm), encoded by fig_6666666_879901_peg_1706.
- 1-Acyl-sn-glycero-3-phosphoglycerol (n-C14:0) + H2O → Glycerophosphoglycerol + H+ + Tetradecanoate (n-C14:0) in the periplasm. Lysophospholipase L1 (2-acylglycerophosphoglycerol, n-C14:0) (periplasm), encoded by fig_6666666_879901_peg_2736.
- H2O + Phosphatidylglycerophosphate (ditetradec-7-enoyl, n-C14:1) → Phosphatidylglycerol (ditetradec-7-enoyl, n-C14:1) + Phosphate in the periplasm. Phosphatidylglycerol phosphate phosphatase (periplasm, n-C14:1), no gene assigned.
- H2O + Phosphatidylglycerol (ditetradec-7-enoyl, n-C14:1) → 2-Acyl-sn-glycero-3-phosphoglycerol (n-C14:1) + H+ + Tetradecenoate (n-C14:1) in the periplasm. Phospholipase A1 (phosphatidylglycerol, n-C14:1) (periplasm), encoded by fig_6666666_879901_peg_1706.
- H2O + Phosphatidylglycerol (ditetradec-7-enoyl, n-C14:1) → 1-Acyl-sn-glycero-3-phosphoglycerol (n-C14:1) + H+ + Tetradecenoate (n-C14:1) in the periplasm. Phospholipase A2 (phosphatidylglycerol, n-C14:1) (periplasm), encoded by fig_6666666_879901_peg_1706.
- 1-Acyl-sn-glycero-3-phosphoglycerol (n-C14:1) + H2O → Glycerophosphoglycerol + H+ + Tetradecenoate (n-C14:1) in the periplasm. Lysophospholipase L1 (2-acylglycerophosphoglycerol, n-C14:1) (periplasm), encoded by fig_6666666_879901_peg_2736.
- H2O + Phosphatidylglycerophosphate (dihexadecanoyl, n-C16:0) → Phosphatidylglycerol (dihexadecanoyl, n-C16:0) + Phosphate in the periplasm. Phosphatidylglycerol phosphate phosphatase (periplasm, n-C16:0) (EC 3.1.3.27), encoded by fig_6666666_879901_peg_2758.
- H2O + Phosphatidylglycerophosphate (dihexadec-9-enoyl, n-C16:1) → Phosphatidylglycerol (dihexadec-9-enoyl, n-C16:1) + Phosphate in the periplasm. Phosphatidylglycerol phosphate phosphatase (periplasm, n-C16:1) (EC 3.1.3.27), encoded by fig_6666666_879901_peg_2758.
- H2O + Phosphatidylglycerophosphate (dioctadecanoyl, n-C18:0) → Phosphatidylglycerol (dioctadecanoyl, n-C18:0) + Phosphate in the periplasm. Phosphatidylglycerol phosphate phosphatase (periplasm, n-C18:0) (EC 3.1.3.27), encoded by fig_6666666_879901_peg_2758.
- H2O + Phosphatidylglycerophosphate (dioctadec-11-enoyl, n-C18:1) → Phosphatidylglycerol (dioctadec-11-enoyl, n-C18:1) + Phosphate in the periplasm. Phosphatidylglycerol phosphate phosphatase (periplasm, n-C18:1) (EC 3.1.3.27), encoded by fig_6666666_879901_peg_2758.
- H2O + Phosphatidylethanolamine (didodecanoyl, n-C12:0) → 2-Acyl-sn-glycero-3-phosphoethanolamine (n-C12:0) + Dodecanoate (n-C12:0) + H+ in the periplasm. Phospholipase A1 (phosphatidylethanolamine, n-C12:0) (periplasm), encoded by fig_6666666_879901_peg_1706.
- H2O + Phosphatidylethanolamine (ditetradecanoyl, n-C14:0) → 2-Acyl-sn-glycero-3-phosphoethanolamine (n-C14:0) + H+ + Tetradecanoate (n-C14:0) in the periplasm. Phospholipase A1 (phosphatidylethanolamine, n-C14:0) (periplasm), encoded by fig_6666666_879901_peg_1706.
- H2O + Phosphatidylethanolamine (ditetradec-7-enoyl, n-C14:1) → 2-Acyl-sn-glycero-3-phosphoethanolamine (n-C14:1) + H+ + Tetradecenoate (n-C14:1) in the periplasm. Phospholipase A1 (phosphatidylethanolamine, n-C14:1) (periplasm), encoded by fig_6666666_879901_peg_1706.
- H2O + Phosphatidylethanolamine (dihexadecanoyl, n-C16:0) → 2-Acyl-sn-glycero-3-phosphoethanolamine (n-C16:0) + H+ + Hexadecanoate (n-C16:0) in the periplasm. Phospholipase A1 (phosphatidylethanolamine, n-C16:0) (periplasm) (EC 3.1.1.32), encoded by fig_6666666_879901_peg_1706.
- H2O + Phosphatidylethanolamine (dihexadec-9enoyl, n-C16:1) → 2-Acyl-sn-glycero-3-phosphoethanolamine (n-C16:1) + H+ + Hexadecenoate (n-C16:1) in the periplasm. Phospholipase A1 (phosphatidylethanolamine, n-C16:1) (periplasm), encoded by fig_6666666_879901_peg_1706.
- H2O + Phosphatidylethanolamine (dioctadecanoyl, n-C18:0) → 2-Acyl-sn-glycero-3-phosphoethanolamine (n-C18:0) + H+ + Octadecanoate (n-C18:0) in the periplasm. Phospholipase A1 (phosphatidylethanolamine, n-C18:0) (periplasm) (EC 3.1.1.32), encoded by fig_6666666_879901_peg_1706.
- H2O + Phosphatidylethanolamine (dioctadec-11-enoyl, n-C18:1) → 2-Acyl-sn-glycero-3-phosphoethanolamine (n-C18:1) + H+ + Octadecenoate (n-C18:1) in the periplasm. Phospholipase A1 (phosphatidylethanolamine, n-C18:1) (periplasm), encoded by fig_6666666_879901_peg_1706.
- H2O + 1,2-ditetradecanoyl-sn-glycerol 3-phosphate → 1-tetradecanoyl-sn-glycerol 3-phosphate + H+ + Tetradecanoate (n-C14:0) in the periplasm. Phospholipase A2 (phosphatidate, n-C14:0) (periplasm) (EC 3.1.1.4), encoded by fig_6666666_879901_peg_1706.
- 1-tetradecanoyl-sn-glycerol 3-phosphate + H2O → Glycerol 3-phosphate + H+ + Tetradecanoate (n-C14:0) in the periplasm. Lysophospholipase L1 (2-acylglycerophosphotidate, n-C14:0) (periplasm) (EC 3.1.1.5), encoded by fig_6666666_879901_peg_2736.
- H2O + 1,2-ditetradec-7-enoyl-sn-glycerol 3-phosphate → 1-tetradec-7-enoyl-sn-glycerol 3-phosphate + H+ + Tetradecenoate (n-C14:1) in the periplasm. Phospholipase A2 (phosphatidate, n-C14:1) (periplasm) (EC 3.1.1.4), encoded by fig_6666666_879901_peg_1706.
- 1-tetradec-7-enoyl-sn-glycerol 3-phosphate + H2O → Glycerol 3-phosphate + H+ + Tetradecenoate (n-C14:1) in the periplasm. Lysophospholipase L1 (2-acylglycerophosphotidate, n-C14:1) (periplasm) (EC 3.1.1.5), encoded by fig_6666666_879901_peg_2736.
- H2O + Phosphatidylethanolamine (didodecanoyl, n-C12:0) → 1-Acyl-sn-glycero-3-phosphoethanolamine (n-C12:0) + Dodecanoate (n-C12:0) + H+ in the periplasm. Phospholipase A2 (phosphatidylethanolamine, n-C12:0) (periplasm), encoded by fig_6666666_879901_peg_1706.
- 1-Acyl-sn-glycero-3-phosphoethanolamine (n-C12:0) + H2O → Dodecanoate (n-C12:0) + Sn-Glycero-3-phosphoethanolamine + H+ in the periplasm. Lysophospholipase L1 (2-acylglycerophosphoethanolamine, n-C12:0) (periplasm), encoded by fig_6666666_879901_peg_2736.
- H2O + Phosphatidylethanolamine (ditetradecanoyl, n-C14:0) → 1-Acyl-sn-glycero-3-phosphoethanolamine (n-C14:0) + H+ + Tetradecanoate (n-C14:0) in the periplasm. Phospholipase A2 (phosphatidylethanolamine, n-C14:0) (periplasm), encoded by fig_6666666_879901_peg_1706.
- 1-Acyl-sn-glycero-3-phosphoethanolamine (n-C14:0) + H2O → Sn-Glycero-3-phosphoethanolamine + H+ + Tetradecanoate (n-C14:0) in the periplasm. Lysophospholipase L1 (2-acylglycerophosphoethanolamine, n-C14:0) (periplasm), encoded by fig_6666666_879901_peg_2736.
- H2O + Phosphatidylethanolamine (ditetradec-7-enoyl, n-C14:1) → 1-Acyl-sn-glycero-3-phosphoethanolamine (n-C14:1) + H+ + Tetradecenoate (n-C14:1) in the periplasm. Phospholipase A2 (phosphatidylethanolamine, n-C14:1) (periplasm), encoded by fig_6666666_879901_peg_1706.
- 1-Acyl-sn-glycero-3-phosphoethanolamine (n-C14:1) + H2O → Sn-Glycero-3-phosphoethanolamine + H+ + Tetradecenoate (n-C14:1) in the periplasm. Lysophospholipase L1 (2-acylglycerophosphoethanolamine, n-C14:1) (periplasm), encoded by fig_6666666_879901_peg_2736.
- H2O + Phosphatidylethanolamine (dihexadecanoyl, n-C16:0) → 1-Acyl-sn-glycero-3-phosphoethanolamine (n-C16:0) + H+ + Hexadecanoate (n-C16:0) in the periplasm. Phospholipase A2 (phosphatidylethanolamine, n-C16:0) (periplasm), encoded by fig_6666666_879901_peg_1706.
- 1-Acyl-sn-glycero-3-phosphoethanolamine (n-C16:0) + H2O → Sn-Glycero-3-phosphoethanolamine + H+ + Hexadecanoate (n-C16:0) in the periplasm. Lysophospholipase L1 (2-acylglycerophosphoethanolamine, n-C16:0) (periplasm), encoded by fig_6666666_879901_peg_2736.
- H2O + Phosphatidylethanolamine (dihexadec-9enoyl, n-C16:1) → 1-Acyl-sn-glycero-3-phosphoethanolamine (n-C16:1) + H+ + Hexadecenoate (n-C16:1) in the periplasm. Phospholipase A2 (phosphatidylethanolamine, n-C16:1) (periplasm), encoded by fig_6666666_879901_peg_1706.
- 1-Acyl-sn-glycero-3-phosphoethanolamine (n-C16:1) + H2O → Sn-Glycero-3-phosphoethanolamine + H+ + Hexadecenoate (n-C16:1) in the periplasm. Lysophospholipase L1 (2-acylglycerophosphoethanolamine, n-C16:1) (periplasm), encoded by fig_6666666_879901_peg_2736.
- H2O + Phosphatidylethanolamine (dioctadecanoyl, n-C18:0) → 1-Acyl-sn-glycero-3-phosphoethanolamine (n-C18:0) + H+ + Octadecanoate (n-C18:0) in the periplasm. Phospholipase A2 (phosphatidylethanolamine, n-C18:0) (periplasm), encoded by fig_6666666_879901_peg_1706.
- 1-Acyl-sn-glycero-3-phosphoethanolamine (n-C18:0) + H2O → Sn-Glycero-3-phosphoethanolamine + H+ + Octadecanoate (n-C18:0) in the periplasm. Lysophospholipase L1 (2-acylglycerophosphoethanolamine, n-C18:0) (periplasm), encoded by fig_6666666_879901_peg_2736.
- H2O + Phosphatidylethanolamine (dioctadec-11-enoyl, n-C18:1) → 1-Acyl-sn-glycero-3-phosphoethanolamine (n-C18:1) + H+ + Octadecenoate (n-C18:1) in the periplasm. Phospholipase A2 (phosphatidylethanolamine, n-C18:1) (periplasm), encoded by fig_6666666_879901_peg_1706.
- 1-Acyl-sn-glycero-3-phosphoethanolamine (n-C18:1) + H2O → Sn-Glycero-3-phosphoethanolamine + H+ + Octadecenoate (n-C18:1) in the periplasm. Lysophospholipase L1 (2-acylglycerophosphoethanolamine, n-C18:1) (periplasm), encoded by fig_6666666_879901_peg_2736.